678932.3 (emmamglass/ProbioticsAndWomensHealth): Alanine, aspartate and glutamate metabolism
Organism: Auritidibacter ignavus
19 reactions and 29 genes.
The model file names no subsystems; reactions are grouped by the subsystem or pathway that their identifiers have in BiGG, VMH, KEGG or MetaCyc, so a group may be only a fragment of its pathway.
Identifiers like slau:SLA_1544 are KEGG genes, often of other species, which seem to stand in for this genome's matching genes.

1. ASNN (rxn30618_c), EC 3.5.1.1, 3.5.1.38
   L-Asparagine + H2O => NH3 + L-Aspartate  (cytosol)
   Genes: slau:SLA_1544 or syg:sync_1200 or aul:DCC27_011440

2. 2-oxoglutarate-glutamate aminotransferase (rxn30355_c), EC 2.6.1.1
   L-Aspartate + 2-Oxoglutarate <=> Oxaloacetate + L-Glutamate  (cytosol)
   Genes: aul:DCC27_000230 or leif:HF024_03545

3. L-Glutamate:NAD+ oxidoreductase (deaminating) (rxn19827_c), EC 1.4.1.2, 1.4.1.3, 1.4.1.4
   H2O + NAD + L-Glutamate <=> NADH + NH3 + 2-Oxoglutarate + H+  (cytosol)
   Genes: aul:DCC27_001360

4. ALT (rxn38029_c), EC 2.6.1.2
   L-Alanine + 2-Oxoglutarate <=> Pyruvate + L-Glutamate  (cytosol)
   Genes: aul:DCC27_000750

5. L-Alanine:NAD+ oxidoreductase (deaminating) (rxn00278_c), EC 1.4.1.1
   H2O + NAD + L-Alanine <=> NADH + NH3 + Pyruvate + H+  (cytosol)
   Genes: avc:NCTC10951_01568

6. Gaba Transaminase (rxn27867_c), EC 2.6.1.19
   GABA + 2-Oxoglutarate <=> L-Glutamate + 4-Oxobutanoate  (cytosol)
   Genes: aul:DCC27_008665

7. (S)-1-Pyrroline-5-Carboxylate:Nadp+ Oxidoreductase (rxn33563_c), EC 1.5.1.12
   1-Pyrroline-5-carboxylate + 2 H2O + NADP <=> NADPH + L-Glutamate + H+  (cytosol)
   Genes: aul:DCC27_011260 or aul:DCC27_011325

8. 1-Pyrroline-5-Carboxylate Dehydrogenase (rxn32901_c), EC 1.5.1.12
   2 H2O + NAD + 1-Pyrroline-5-carboxylate <=> NADH + L-Glutamate + H+  (cytosol)
   Genes: aul:DCC27_011260 or aul:DCC27_011325

9. GOGAT (rxn27889_c), EC 1.4.1.13
   NADP + 2 L-Glutamate <=> NADPH + 2-Oxoglutarate + L-Glutamine + H+  (cytosol)
   Genes: ssal:SPISAL_01355

10. Glutamate Dehydrogenase 2 (rxn27887_c), EC 1.4.1.3, 1.4.1.4
   H2O + NADP + L-Glutamate <=> NADPH + NH3 + 2-Oxoglutarate + H+  (cytosol)
   Genes: ssal:SPISAL_01355 or aul:DCC27_006965

11. 2-Oxoglutaramate amidohydrolase (rxn31885_c), EC 3.5.1.-, 3.5.1.111, 3.5.1.3
   2-Oxoglutaramate + H2O <=> NH3 + 2-Oxoglutarate  (cytosol)
   Genes: lrs:PX52LOC_00275 or mema:MMAB1_0883 or plut:EI981_10690

12. GLUN (rxn30680_c), EC 3.5.1.2, 3.5.1.38, 6.3.5.4
   H2O + L-Glutamine => NH3 + L-Glutamate  (cytosol)
   Genes: fsy:FsymDg_3316 or aul:DCC27_006930 or aul:DCC27_004100 or haxi:HAALTHF_04080n or aul:DCC27_004095 or tur:AT726_05005

13. Glutamate-Ammonia Ligase (rxn19836_c), EC 6.3.1.2
   ATP + NH3 + L-Glutamate => ADP + Phosphate + L-Glutamine + H+  (cytosol)
   Genes: aul:DCC27_004545 or aul:DCC27_004530

14. Glucosamine--Fructose-6-Phosphate Aminotransferase (Isomerizing) (rxn32371_c), EC 2.6.1.16
   L-Glutamine + D-fructose-6-phosphate <=> L-Glutamate + D-Glucosamine phosphate  (cytosol)
   Genes: aul:DCC27_000525

15. Succinate-Semialdehyde Dehydrogenase (Nad(P)+) (rxn32195_c), EC 1.2.1.16, 1.2.1.79
   H2O + NADP + 4-Oxobutanoate <=> NADPH + Succinate + 2 H+  (cytosol)
   Genes: aul:DCC27_007985 or aul:DCC27_007700

16. Succinate-semialdehyde dehydrogenase (rxn31894_c), EC 1.2.1.16, 1.2.1.24
   H2O + NAD + 4-Oxobutanoate <=> NADH + Succinate + 2 H+  (cytosol)
   Genes: aul:DCC27_007985 or aul:DCC27_007700

17. 2-Oxosuccinamate amidohydrolase (rxn24177_c), EC 3.5.1.-, 3.5.1.3
   2-Oxosuccinamate + H2O <=> NH3 + Oxaloacetate  (cytosol)
   Genes: lrs:PX52LOC_00275 or mema:MMAB1_0883 or plut:EI981_10690

18. ARGSS (rxn27717_c), EC 6.3.4.5
   Citrulline + ATP + L-Aspartate => L-Argininosuccinate + PPi + AMP + 2 H+  (cytosol)
   Genes: aul:DCC27_011040

19. 2-(Nomega-L-arginino)succinate arginine-lyase (fumarate-forming) (rxn27716_c), EC 4.3.2.1
   L-Argininosuccinate <=> L-Arginine + Fumarate  (cytosol)
   Genes: aul:DCC27_004885